Sulfur metabolism in Sphingomonas psychrotolerans
Subsystem of 1327635.0 (lanl/friendlyNets), a genome-scale metabolic model of Sphingomonas psychrotolerans. It holds 5 reactions and 4 genes.
The model file names no subsystems; reactions are grouped by the subsystem or pathway that their identifiers have in BiGG, VMH, KEGG or MetaCyc, so a group may be only a fragment of its pathway.

1. adenosine 3',5'-bisphosphate,sulfite:oxidized-thioredoxin oxidoreductase (3'-phosphoadenosine-5'-phosphosulfate -forming), EC 1.8.4.8
   3-phosphoadenylylsulfate + trdrd → Adenosine 3-5-bisphosphate + H+ + Sulfite + trdox  (cytosol)
   Genes: WP_100281521.1 or WP_100280670.1

2. hydrogen-sulfide:NADP+ oxidoreductase, EC 1.8.1.2, 1.8.2.2
   3 H2O + 3 NADP + H2S ⇌ 3 NADPH + 3 H+ + Sulfite  (cytosol)
   Genes: WP_100281519.1

3. FMNH2-dependent monooxygenase (methanesulfonate), EC 1.14.14.34
   methanesulfonate + O2 + FMNH2 → Formaldehyde + H2O + FMN + H+ + Sulfite  (cytosol)
   Genes: WP_100281351.1

4. hydrogen-sulfide:flavocytochrome c oxidoreductase, EC 1.8.2.3
   2 Cytochrome c3+ + H2S → H+ + S + 2 Cytochrome c2+  (cytosol)

5. rxn40040_c0
   5 H2O + 8 Cytochrome c3+ + H2S2O3 → 2 Sulfate + 11 H+ + 8 Cytochrome c2+  (cytosol)

Genes: WP_100281521.1, WP_100280670.1, WP_100281351.1, WP_100281519.1